myo-inositol degradation I in an organism or community that the file does not name
Subsystem of Cecum.out.p_ctg.gfa.seq.fa.len.circular.fa.009 (ParkinsonLab/ChickenGIT_modeling), a genome-scale metabolic model of an organism or community that the file does not name. It holds 4 reactions and 2 genes.

reaction | equation | compartment | EC | gene rule | PMID
rxn01176_c0: 2-Deoxy-5-keto-D-gluconic acid 6-phosphate Dihydroxyacetone phosphate-lyase | DKHP <-> 3-Oxopropanoate + Glycerone-phosphate | cytosol | 4.1.2.29 | Cecum_out_p_ctg_gfa_seq_fa_len_circular__1619947_1620879 | -
rxn00501_c0: 3-Oxopropanoate:NAD+ oxidoreductase (decarboxylating, CoA-acetylating) | NAD + CoA + 3-Oxopropanoate -> NADH + Acetyl-CoA + CO2 | cytosol | 1.2.1.18 | Cecum_out_p_ctg_gfa_seq_fa_len_circular__186101_184662 | -
rxn00502_c0: 3-Oxopropanoate:NADP+ oxidoreductase (decarboxylating, CoA-acetylating) | CoA + NADP + 3-Oxopropanoate -> Acetyl-CoA + NADPH + CO2 | cytosol | 1.2.1.18 | Cecum_out_p_ctg_gfa_seq_fa_len_circular__186101_184662 | -
rxn00532_c0: 3-oxopropanoate:NADP+ oxidoreductase (CoA-malonylating) | CoA + NADP + 3-Oxopropanoate <-> H+ + NADPH + Malonyl-CoA | cytosol | 1.2.1.18 | Cecum_out_p_ctg_gfa_seq_fa_len_circular__186101_184662 | -

Genes: Cecum_out_p_ctg_gfa_seq_fa_len_circular__186101_184662, Cecum_out_p_ctg_gfa_seq_fa_len_circular__1619947_1620879